Organism: Bos taurus
Category: Metabolic

Reactions
1. NADH + Dihydroxyacetone phosphate + Hydrogen Ion => NAD + Glycerol 3-phosphate; catalyst: Glycerol-3-phosphate dehydrogenase [NAD(+)], cytoplasmic (GPD1)
2. Stearoyl-CoA + Glycerol 3-phosphate => Coenzyme A + LPA(18:0/0:0); catalyst: Dihydroxyacetone phosphate acyltransferase (GNPAT)
3. Transport: LPA(18:0/0:0) [Mitochondrial Outer Membrane] => LPA(18:0/0:0) [Endoplasmic Reticulum Membrane]
4. LPA(18:0/0:0) + Eicosatetraenoyl-CoA => Coenzyme A + PA(18:0/20:4(8Z,11Z,14Z,17Z)); catalyst: 1-acyl-sn-glycerol-3-phosphate acyltransferase alpha (AGPAT1)
5. Water + PA(18:0/20:4(8Z,11Z,14Z,17Z)) => DG(18:0/20:4(8Z,11Z,14Z,17Z)/0:0) + Phosphate; catalyst: Lipin 1 (LPIN1)
6. DG(18:0/20:4(8Z,11Z,14Z,17Z)/0:0) + Osbondoyl-CoA => Coenzyme A + TG(18:0/20:4(8Z,11Z,14Z,17Z)/22:5(4Z,7Z,10Z,13Z,16Z)); catalyst: Diacylglycerol O-acyltransferase 1 (DGAT1)

Linked pathways
Glycolysis via Dihydroxyacetone phosphate

Proteins
Glycerol-3-phosphate dehydrogenase [NAD(+)], cytoplasmic (GPD1, Q5EA88); Dihydroxyacetone phosphate acyltransferase (GNPAT, A4IF87); Lipin 1 (LPIN1, E1BPE8); Diacylglycerol O-acyltransferase 1 (DGAT1, Q8MK44); 1-acyl-sn-glycerol-3-phosphate acyltransferase alpha (AGPAT1, Q95JH2)

Metabolites
Coenzyme A; DG(18:0/20:4(8Z,11Z,14Z,17Z)/0:0); Dihydroxyacetone phosphate; Eicosatetraenoyl-CoA; Glycerol 3-phosphate; Hydrogen Ion; LPA(18:0/0:0); NAD; NADH; Osbondoyl-CoA; PA(18:0/20:4(8Z,11Z,14Z,17Z)); Phosphate; Stearoyl-CoA; TG(18:0/20:4(8Z,11Z,14Z,17Z)/22:5(4Z,7Z,10Z,13Z,16Z)); Water

Summary
A triglyceride (TG, triacylglycerol, TAG, or triacylglyceride) is an ester derived from glycerol and three fatty acids. Triglycerides are the main constituents of body fat in humans and other animals, as well as vegetable fat. They are also present in the blood to enable the bidirectional transference of adipose fat and blood glucose from the liver, and are a major component of human skin oils (Wikipedia). De novo biosynthesis of triglycerides is also known as the phosphatidic acid pathway, and it is mainly associated with the liver and adipose tissue. All membrane-localized enzymes are coloured dark green in the image. First, dihydroxyacetone phosphate (or glycerone phosphate) from glycolysis is used by the cytosolic enzyme glycerol-3-phosphate dehydrogenase [NAD(+)] to synthesize sn-glycerol 3-phosphate. Second, the mitochondrial outer membrane enzyme glycerol-3-phosphate acyltransferase esterifies an acyl-group to the sn-1 position of sn-glycerol 3-phosphate to form 1-acyl-sn-glycerol 3-phosphate (lysophosphatidic acid or LPA). The next three steps are localized to the endoplasmic reticulum membrane. The enzyme 1-acyl-sn-glycerol-3-phosphate acyltransferase converts LPA into phosphatidic acid (1,2-diacyl-sn-glycerol 3-phosphate) by esterifying an acyl-group to the sn-2 position of the glycerol backbone. Next, magnesium-dependent phosphatidate phosphatase catalyzes the conversion of phosphatidic acid into diacylglycerol. Last, the enzyme diacylglycerol O-acyltransferase synthesizes triacylglycerol from diacylglycerol and a fatty acyl-CoA.

Pathway: De Novo Triacylglycerol Biosynthesis TG(18:0/20:4(8Z,11Z,14Z,17Z)/22:5(4Z,7Z,10Z,13Z,16Z)) (SMP0074789, PW075805)